Cardiolipin Biosynthesis CL(12:0/18:1(9Z)/12:0/18:1(11Z)) (PW007995)

Organism: Saccharomyces cerevisiae S288C
Source: YMDB

Proteins
Probable 1-acyl-sn-glycerol-3-phosphate acyltransferase (SLC1, YDL052C, P33333); Glycerol-3-phosphate O-acyltransferase 1 (GPT1, YBL011W, P32784); Glycerol-3-phosphate O-acyltransferase 2 (GPT2, YKR067W, P36148); Lysophospholipid acyltransferase (ALE1, YOR175C, Q08548); CDP-diacylglycerol--glycerol-3-phosphate 3-phosphatidyltransferase (PGS1, YCL004W, P25578); Phosphatidate cytidylyltransferase (CDS1, YBR029C, P38221); Cardiolipin synthase (CRD1, YDL142C, Q07560); Lipase 5 (TGL5, YOR081C, Q12043); Lipase 4 (TGL4, YKR089C, P36165); Phosphatidylglycerophosphatase GEP4, mitochondrial (GEP4, YHR100C, P38812); Taz1p (N1NWI7); Cld1p (N1P9W4); Mitochondrial distribution and morphology protein 35 (MDM35, YKL053C-A, O60200); Mitochondrial distribution and morphology protein 10 (MDM10, YAL010C, P18409); Maintenance of mitochondrial morphology protein 1 (MMM1, YLL006W, P41800); Mitochondrial distribution and morphology protein 34 (MDM34, YGL219C, P53083); Phosphatidate cytidylyltransferase, mitochondrial (TAM41, YGR046W, P53230); Protein UPS1, mitochondrial (UPS1, YLR193C, Q05776); Lysophosphatidic acid:oleoyl-CoA acyltransferase 1 (LOA1, YPR139C, Q06508); Mitochondrial distribution and morphology protein 12 (MDM12, YOL009C, Q92328)

Metabolites
Coenzyme A; Glycerol 3-phosphate; Pyrophosphate; LPA(16:0/0:0); Cytidine triphosphate; Palmityl-CoA; Dihydroxyacetone phosphate; Cytidine monophosphate; NADPH; NADP; hexadec-2-enoyl-CoA; palmitoyl-CoA; hydron; water; phosphate; PA(16:0/16:1(9Z)); CL(12:0/18:1(9Z)/12:0/18:1(11Z)); 1-MLCL(0:0/16:0/16:0/16:0); 2-MLCL(16:0/16:0/16:0/0:0); CDP-DG(12:0/18:1(11Z)); CDP-DG(12:0/18:1(9Z)); PA(12:0/18:1(9Z)); PGP(12:0/18:1(9Z)); PG(12:0/18:1(9Z)); Glycerone phosphate

Reactions of these enzymes among the pathway's metabolites
1. PA(12:0/18:1(9Z)) + Hydrogen Ion + Cytidine triphosphate => Pyrophosphate + CDP-DG(12:0/18:1(9Z)); enzyme: Phosphatidate cytidylyltransferase (CDS1), Phosphatidate cytidylyltransferase, mitochondrial (TAM41)
2. CDP-DG(12:0/18:1(9Z)) + Glycerol 3-phosphate => PGP(12:0/18:1(9Z)) + Hydrogen Ion + Cytidine monophosphate; enzyme: CDP-diacylglycerol--glycerol-3-phosphate 3-phosphatidyltransferase (PGS1)
3. PGP(12:0/18:1(9Z)) + Water => Phosphate + PG(12:0/18:1(9Z)); enzyme: Phosphatidylglycerophosphatase GEP4, mitochondrial (GEP4)
4. PG(12:0/18:1(9Z)) + CDP-DG(12:0/18:1(11Z)) => Cytidine monophosphate + Hydrogen Ion + CL(12:0/18:1(9Z)/12:0/18:1(11Z)); enzyme: Cardiolipin synthase (CRD1)
5. CL(12:0/18:1(9Z)/12:0/18:1(11Z)) => 1-MLCL(0:0/16:0/16:0/16:0); enzyme: Cld1p (N1P9W4)
6. 2-MLCL(16:0/16:0/16:0/0:0) => CL(12:0/18:1(9Z)/12:0/18:1(11Z)); enzyme: Taz1p (N1NWI7)